C_beijerinckii_791 (DriesClose/Validation-PaRMMoSaHN): adenosine deoxyribonucleotides de novo biosynthesis II
Organism: an organism or community that the file does not name
21 reactions and 4 genes.

1. ATP:2'-deoxy-5-hydroxymethylcytidine-5'-diphosphate phosphotransferase (rxn00107_c0), EC 2.7.4.6
   ATP + 2'-Deoxy-5-hydroxymethylcytidine-5'-diphosphate <-> ADP + 2'-Deoxy-5-hydroxymethylcytidine-5'-triphosphate  (cytosol)
   Genes: HFBJIN_21775

2. ATP:UDP phosphotransferase (rxn00117_c0), EC 2.7.4.6
   ATP + UDP <-> ADP + UTP  (cytosol)
   Genes: HFBJIN_21775

3. Anaerobic Uridine desoxribonucleotide-triphosphate reductase (rxn90016_c0), EC 1.1.98.6
   H+ + Formate + UTP -> H2O + CO2 + dUTP  (cytosol)
   Genes: HFBJIN_00385

4. ATP:dUDP phosphotransferase (rxn01678_c0), EC 2.7.4.6
   ATP + dUDP <-> ADP + dUTP  (cytosol)
   Genes: HFBJIN_21775

5. ATP:GDP phosphotransferase (rxn00237_c0), EC 2.7.4.6
   ATP + GDP <-> ADP + GTP  (cytosol)
   Genes: HFBJIN_21775

6. ATP:nucleoside-diphosphate phosphotransferase (rxn00238_c0), EC 2.7.4.6
   ATP + NDP <-> ADP + NTP  (cytosol)
   Genes: HFBJIN_21775

7. ATP:CDP phosphotransferase (rxn00409_c0), EC 2.7.4.6
   ATP + CDP <-> ADP + CTP  (cytosol)
   Genes: HFBJIN_21775

8. Anaerobic Cytosine desoxribonucleotide-triphosphate reductase (rxn90014_c0), EC 1.1.98.6
   H+ + Formate + CTP -> H2O + CO2 + dCTP  (cytosol)
   Genes: HFBJIN_00385

9. ATP:dCDP phosphotransferase (rxn01673_c0), EC 2.7.4.6
   ATP + dCDP <-> ADP + dCTP  (cytosol)
   Genes: HFBJIN_21775

10. ATP:IDP phosphotransferase (rxn00515_c0), EC 2.7.4.6
   ATP + IDP <-> ADP + ITP  (cytosol)
   Genes: HFBJIN_21775

11. ATP:dTDP phosphotransferase (rxn01512_c0), EC 2.7.4.6
   ATP + dTDP <-> ADP + TTP  (cytosol)
   Genes: HFBJIN_21775

12. ATP:dIDP phosphotransferase (rxn02517_c0), EC 2.7.4.6
   ATP + dIDP <-> ADP + dITP  (cytosol)
   Genes: HFBJIN_21775

13. Anaerobic Adenosine desoxribonucleotide-triphosphate reductase (rxn90013_c0), EC 1.1.98.6
   H+ + ATP + Formate -> H2O + CO2 + dATP  (cytosol)
   Genes: HFBJIN_00385

14. ATP:dADP phosphotransferase (rxn00839_c0), EC 2.7.4.6
   ATP + dADP <-> ADP + dATP  (cytosol)
   Genes: HFBJIN_21775

15. Anaerobic Guanine desoxribonucleotide-triphosphate reductase (rxn90015_c0), EC 1.1.98.6
   H+ + Formate + GTP -> H2O + CO2 + dGTP  (cytosol)
   Genes: HFBJIN_00385

16. ATP:dGDP phosphotransferase (rxn01353_c0), EC 2.7.4.6
   ATP + dGDP <-> ADP + dGTP  (cytosol)
   Genes: HFBJIN_21775

17. 2'-Deoxyadenosine 5'-diphosphate:oxidized-thioredoxin 2'-oxidoreductase (rxn05231_c0), EC 1.17.4.1
   ADP + trdrd -> H2O + dADP + trdox  (cytosol)
   Genes: HFBJIN_01145 and HFBJIN_01150

18. 2'-Deoxyribonucleoside diphosphate:oxidized-thioredoxin 2'-oxidoreductase (rxn06641_c0), EC 1.17.4.1
   H2O + trdox + 2'-Deoxyribonucleoside diphosphate <-> trdrd + Ribonucleoside diphosphate  (cytosol)
   Genes: HFBJIN_01145 and HFBJIN_01150

19. 2'-Deoxyguanosine 5'-diphosphate:oxidized-thioredoxin 2'-oxidoreductase (rxn05233_c0), EC 1.17.4.1
   GDP + trdrd -> H2O + dGDP + trdox  (cytosol)
   Genes: HFBJIN_01145 and HFBJIN_01150

20. 2'-Deoxyuridine 5'-diphosphate:oxidized-thioredoxin 2'-oxidoreductase (rxn06075_c0), EC 1.17.4.1
   UDP + trdrd -> H2O + dUDP + trdox  (cytosol)
   Genes: HFBJIN_01145 and HFBJIN_01150

21. 2'-Deoxycytidine diphosphate:oxidized-thioredoxin 2'-oxidoreductase (rxn06076_c0), EC 1.17.4.1
   CDP + trdrd -> H2O + dCDP + trdox  (cytosol)
   Genes: HFBJIN_01145 and HFBJIN_01150